One subsystem of AGORA2 Streptococcus mutans TCI 92, a genome-scale metabolic model of Streptococcus mutans TCI 92, version 2.01: 166 reactions and 117 genes.

1. Demand for ATP, Cytosolic
   ATP + H2O → ADP + H+ + phosphate  (cytosol)
   MetaNetX MNXR892

2. DNA replication
   → DNA replication  (cytosol)
   Genes: unknown gene and K5K_RS0107515 and K5K_RS0102140 and K5K_RS0106960 and K5K_RS0100010 and K5K_RS0107750 and K5K_RS0108680 and K5K_RS0107130 and K5K_RS0105395 and K5K_RS0105315 and (I6L88_RS00510 or K5K_RS0108425 or I6L88_RS00115) and K5K_RS0107755 and K5K_RS0105455 and K5K_RS0105485 and K5K_RS0102650 and (K5K_RS0104485 or topA) and unknown gene and K5K_RS0106815 and (K5K_RS0105035 or WP_011074585.1) and (dnaA or K5K_RS0100005) and K5K_RS0102815 and (K5K_RS0103685 or WP_011074552.1) and (WP_002263167.1 or K5K_RS0105810)

3. Protein biosynthesis
   → Protein biosynthesis  (cytosol)
   Genes: K5K_RS0109210 and K5K_RS0109675 and K5K_RS0101485 and (K5K_RS0102145 or fmt) and K5K_RS0105975 and K5K_RS0100570 and K5K_RS0109180 and K5K_RS0100735 and K5K_RS0100715 and K5K_RS0109150 and K5K_RS0109105 and K5K_RS0109115 and K5K_RS0108240 and K5K_RS0103820 and K5K_RS0109160 and K5K_RS0109095 and K5K_RS0109175 and K5K_RS0109110 and K5K_RS0101435 and K5K_RS0106810 and K5K_RS0109065 and K5K_RS0107395 and unknown gene and K5K_RS0101990 and K5K_RS0109780 and K5K_RS0109540 and K5K_RS0107150 and (K5K_RS0109545 or K5K_RS0107260 or K5K_RS0108810) and K5K_RS0109140 and K5K_RS0103810 and K5K_RS0103465 and K5K_RS0108430 and K5K_RS0105915 and K5K_RS0100055 and K5K_RS0109070 and K5K_RS0109170 and K5K_RS0108785 and K5K_RS0105860 and K5K_RS0103155 and K5K_RS0108230 and K5K_RS0104290 and K5K_RS0103150 and K5K_RS0109155 and K5K_RS0103670 and K5K_RS0109530 and K5K_RS0109100 and K5K_RS0101590 and K5K_RS0101585 and K5K_RS0109510 and unknown gene and K5K_RS0109010 and K5K_RS0109050 and K5K_RS0106800 and K5K_RS0101995 and K5K_RS0107990 and K5K_RS0102925 and K5K_RS0100795 and (K5K_RS0109525 or K5K_RS0108245) and K5K_RS0109135 and K5K_RS0102510 and K5K_RS0109145 and K5K_RS0105100 and K5K_RS0104285 and K5K_RS0109695 and K5K_RS0109125 and K5K_RS0108235 and unknown gene and K5K_RS0109060 and K5K_RS0103895 and K5K_RS0109120 and unknown gene and K5K_RS0108420 and K5K_RS0109130 and K5K_RS0108530 and K5K_RS0100790 and K5K_RS0107340 and K5K_RS0109090

4. RNA transcription
   → RNA transcription  (cytosol)
   Genes: K5K_RS0101880 and K5K_RS0103690 and K5K_RS0108995 and K5K_RS0109000 and K5K_RS0109055 and (WP_002262511.1 or K5K_RS0101465) and K5K_RS0104040 and K5K_RS0106835 and K5K_RS0106820 and K5K_RS0103910 and K5K_RS0106830 and unknown genes

Boundary reactions, cytosol, leaves the system: 2-(Hydroxymethyl)phenol; 4-Hydroxy-benzyl alcohol; 5-deoxyribose; 5-Methylthio-D-ribose; Hydroquinone; teichuronic acid (GlcA + GalNac, 45 repeating unit).

Boundary reactions, cytosol, both ways: 4,5-dihydroxy-2,3-pentanedione; Produced biomass; Peptidoglycan polymer (n-1 subunits).

Boundary reactions, extracellular space, both ways: 4-Aminobenzoate; 7-Aminoclonazepam; chenodeoxycholate; L-cysteate(1-); Acetate; Acetaldehyde; N-acetyl-D-glucosamine; (R)-Acetoin; Adenine; L-alanine; L-alanyl-L-aspartate; L-alanyl-L-glutamine; L-alanyl-L-glutamate; L-alanylglycine; L-alanyl-L-histidine; L-alanyl-L-leucine; L-alanyl-L-threonine; 7-Amino Nitrozepam; L-arabinose; Arbutin; L-arginine; Arsenobetaine; L-aspartate; Biotin; butanesulfonate; benzoate; Benzamide; calcium(2+); Cadmium; cellobiose; L-cysteinylglycine; Chloramphenicol; Choline; Cholate; Choline sulfate; Citrate; Chloride; Carbon dioxide; Co2+; L-Carnitine; crotonobetaine; Cu2+; L-cysteine; Clonazepam; deoxycholic acid; Gemcitabine; 2,2-Difluorodeoxyuridine; glycochenodeoxycholate; Diacetyl; ethanesulfonate; Ethanol; Fe2+; Fe3+; Ferrichrome; Folate; Formate; D-Fructose; D-Galactose; galactitol; D-Glucosamine; gamma-butyrobetaine; glycocholate; D-glucose; L-glutamine; L-glutamate; Glycine; Glycyl-L-asparagine; Glycyl-L-aspartate; glycine betaine; Gly-Cys; Glycyl-L-glutamine; Glycyl-L-glutamate; Glycylleucine; Glycyl-L-methionine; Glycylphenylalanine; Glycylproline; Glycyl-L-tyrosine; Guanine; proton; Water; Hydrogen sulfide; hexanesulfonate; Hg2+; L-histidine; L-isoleucine; Chicory inulin; Isethionic acid; potassium; Kestose (2 fru, 1 glc inulin-type fructo-oligosaccharide); Kestopentaose (4 fru, 1 glc inulin-type fructo-oligosaccharide); Kestotetraose (3 fru, 1 glc inulin-type fructo-oligosaccharide); L-lactate; Lactose; L-leucine; L-lysine; Maltose; Maltohexaose; maltotriose; D-Mannose; mannotriose (beta-1,4); Melibiose; D-Methionine; L-methionine; L-methionyl-L-alanine; L-methionine-R-sulfoxide; L-Methionine Sulfoxide; magnesium; Mn2+; D-Mannitol; 3-(n-Morpholino)Propanesulfonic Acid; Menaquinone 7; methanesulfonate; Nicotinate; Nicotinamide; Nitrosochloramphenicol; Ammonium; NMN; Nitrazepam, Benzalin, Neozepam; O2; Lead; L-phenylalanine; Protoheme; hydrogenphosphate; (R)-Pantothenate; L-proline; Putrescine; Pyridoxamine; Raffinose; Riboflavin; Salicin; D-glucitol; L-serine; sulfate; Spermidine; starch, structure 1 (1,6-{7[1,4-Glc], 4[1,4-Glc]}); starch, structure 2 (1,6-{2[1,4-Glc], [1,4-Glc]}); Stachyose; Succinate; Sucrose; sulfoacetate; Taurine; taurocholate; taurochenodeoxycholate; Taurodeoxycholic acid; Thiamin; L-threonine; Trehalose; L-tryptophan; L-tyrosine; uracil.

Boundary reactions, extracellular space, both ways: L-valine; xylitol; Zinc.

Subsystem: Exchange/demand reaction